KBase model GCF_000011545.1: Starch and sucrose metabolism
Organism: Burkholderia pseudomallei K96243
9 reactions and 6 genes.
The model file names no subsystems; reactions are grouped by the subsystem or pathway that their identifiers have in BiGG, VMH, KEGG or MetaCyc, so a group may be only a fragment of its pathway.

reaction | equation | compartment | EC | gene rule | PMID
Maltose alpha-D-glucosylmutase | Maltose <-> TRHL | cytosol | 5.4.99.16 | BPSL2075 | -
alpha,alpha-Trehalose glucohydrolase | H2O + TRHL <-> 2 D-Glucose | cytosol | 3.2.1.28 | BPSS0671 | -
Amylomaltase (maltotetraose) | Maltose + Maltotetraose <-> D-Glucose + Maltopentaose | cytosol | 2.4.1.25, 2.4.1.8, 3.2.1.20 | BPSL2079 | -
Amylomaltase (maltopentaose) | Maltose + Maltopentaose <-> D-Glucose + Maltohexaose | cytosol | 2.4.1.25, 2.4.1.8, 3.2.1.20 | BPSL2079 | -
Amylomaltase (maltotriose) | Maltose + Amylotriose <-> D-Glucose + Maltotetraose | cytosol | 2.4.1.25, 2.4.1.8, 3.2.1.20 | BPSL2079 | -
cellobiose glucohydrolase | H2O + CELB -> 2 beta-D-Glucose | cytosol | 3.2.1.21 | BPSS1657 | -
Trehalose-6-phosphate phosphohydrolase | H2O + Trehalose 6-phosphate -> Phosphate + TRHL | cytosol | 3.1.3.12 | BPSL2411 | -
CTP:alpha-D-glucose-1-phosphate cytidylyltransferase | CTP + Glucose-1-phosphate <-> PPi + CDP-glucose | cytosol | 2.7.7.33 | BPSS0419 | -
cellobiose glucohydrolase | H2O + CELB -> 2 D-Glucose | cytosol | 3.2.1.21, 3.2.1.74 | BPSS1657 | -